Thiamine metabolism in Butyrivibrio crossotus DSM 2876
Subsystem of AGORA 1.03 Butyrivibrio crossotus DSM 2876, a genome-scale metabolic model of Butyrivibrio crossotus DSM 2876. It holds 7 reactions and 8 genes.

reaction | equation | compartment | EC | gene rule | PMID
AHMMPS: 4-amino-5-hydroxymethyl-2-methylpyrimidine synthetase | 5-amino-1-(5-phospho-D-ribosyl)imidazole + H2O → 4-Amino-5-hydroxymethyl-2-methylpyrimidine + glycolaldehyde + 0.5 O2 + phosphate | cytosol | - | 511680.4.peg.952 | -
HMPK1: hydroxymethylpyrimidine kinase (ATP) | 4-Amino-5-hydroxymethyl-2-methylpyrimidine + ATP → 4-Amino-2-methyl-5-phosphomethylpyrimidine + ADP + H+ | cytosol | 2.7.1.49 | 511680.4.peg.950 | -
PMPK: phosphomethylpyrimidine kinase | 4-Amino-2-methyl-5-phosphomethylpyrimidine + ATP → 2-Methyl-4-amino-5-hydroxymethylpyrimidine diphosphate + ADP | cytosol | 2.7.4.7 | 511680.4.peg.950 | -
TMPPP: thiamine-phosphate diphosphorylase | 2-Methyl-4-amino-5-hydroxymethylpyrimidine diphosphate + 4-Methyl-5-(2-phosphoethyl)-thiazole + H+ → Diphosphate + Thiamin monophosphate | cytosol | 2.5.1.3 | 511680.4.peg.951 | -
HETZK: hydroxyethylthiazole kinase | 4-Methyl-5-(2-hydroxyethyl)-thiazole + ATP → 4-Methyl-5-(2-phosphoethyl)-thiazole + ADP + H+ | cytosol | 2.7.1.50 | 511680.4.peg.948 | -
THZPSN: thiazole phosphate synthesis | ATP + L-cysteine + 1-deoxy-D-xylulose 5-phosphate + L-tyrosine → 4-Hydroxy-benzyl alcohol + 4-Methyl-5-(2-phosphoethyl)-thiazole + L-alanine + AMP + CO2 + H2O + H+ + Diphosphate | cytosol | - | 511680.4.peg.1114 or 511680.4.peg.1594 or 511680.4.peg.1638 | -
TMDPK: Thiamin Pyrophosphokinase (Ec 2.7.6.2) | ATP + Thiamin → AMP + H+ + Thiamine diphosphate | cytosol | 2.7.6.2 | 511680.4.peg.316 | -